Propanoate metabolism in an organism or community that the file does not name
Subsystem of Skeletal Muscle ['T1(81436)'] (ACabbia/tissueModels-distance), a genome-scale metabolic model of an organism or community that the file does not name. It holds 6 reactions and 16 genes.
The model file names no subsystems; reactions are grouped by the subsystem or pathway that their identifiers have in BiGG, VMH, KEGG or MetaCyc, so a group may be only a fragment of its pathway.

reaction | equation | compartment | EC | gene rule | PMID
2HBO: 2-Hydroxybutyrate:NAD+ oxidoreductase | 2-hydroxybutyric acid + NAD(1-) <-> 2-oxobutanoate + proton + NADH(2-) | cytoplasm | 1.1.1.27 | HGNC:21481 or HGNC:28335 or HGNC:30866 or (HGNC:6535 and HGNC:6541) or HGNC:6535 or HGNC:6541 or HGNC:6544 | -
AACOAT: Acetoacetyl-CoA:acetate CoA-transferase | acetoacetate + ATP(4-) + coenzyme A(4-) -> acetoacetyl-CoA(4-) + AMP(2-) + diphosphate(3-) | cytoplasm | 6.2.1.16 | HGNC:21298 | -
ACS2: acetyl-CoA synthase (propionate) | ATP(4-) + coenzyme A(4-) + propionate -> AMP(2-) + propionyl-CoA(4-) + diphosphate(3-) | cytoplasm | 6.2.1.17 | HGNC:15814 or HGNC:21298 | -
PPCOAOm: Propanoyl-CoA:FAD 2,3-oxidoreductase, mitochondrial | FAD + propionyl-CoA(4-) -> FADH2(2-) + acryloyl-CoA(4-) | mitochondrion | 1.3.8.7 | HGNC:21497 or HGNC:21597 or HGNC:30211 or HGNC:87 or HGNC:89 or HGNC:90 or HGNC:91 | -
r0365: 3-hydroxypropanoate:NAD+ oxidoreductase beta-Alanine metabolism / Propanoate metabolism EC:1.1.1.59 | 3-hydroxypropionate + NAD(1-) -> proton + 3-oxopropanoate + NADH(2-) | mitochondrion | 1.1.1.59 | - | -
MMSAD3m: methylmalonate-semialdehyde dehydrogenase (malonic semialdehyde), mitochondrial | coenzyme A(4-) + 3-oxopropanoate + NAD(1-) -> acetyl-CoA(4-) + carbon dioxide + NADH(2-) | mitochondrion | 1.2.1, 1.2.1.18, 1.2.1.27 | HGNC:7179 | -